A KEGG organism pathway
Organism: Geothrix sp. PMB-07 (Prokaryotes > Bacteria > Acidobacteriota > Geothrix)
Derived from the reference map by orthology, which does not show that the pathway is active here.
Only part of this genome's gene assignments is listed here.

Reactions:
- 2-Carboxy-2,5-dihydro-5-oxofuran-2-acetate => 2-Oxo-2,3-dihydrofuran-5-acetate. 2-Carboxy-2,5-dihydro-5-oxofuran-2-acetate <=> 2-Oxo-2,3-dihydrofuran-5-acetate + CO2 (R03470, EC 4.1.1.44). Catalysed by 4-carboxymuconolactone decarboxylase: Q9293_09140.

The pathway described above: Degradation of aromatic compounds - Geothrix sp. PMB-07
KEGG pathway gep01220
Class: Pathway map

Microorganisms are known to be capable of degrading diverse chemical substances including man-made chemicals in the environment that are mostly aromatic compounds. This diagram illustrates combination patterns of reaction modules for biodegradation of aromatic compounds, consisting of three main types of ring dihydroxylation modules, followed by meta- or ortho-cleavage modules, together with an optional preprocessing module for converting methyl group to carboxyl group on the aromatic ring.
